Cardiolipin Biosynthesis CL(14:0/a-15:0/i-15:0/19:0) (SMP0221736)

Organism: Homo sapiens
Category: Metabolite Pathway / Metabolic

Description:
Cardiolipin (CL) is an important component of the inner mitochondrial membrane where it constitutes about 20% of the total lipid composition. It is essential for the optimal function of numerous enzymes that are involved in mitochondrial energy metabolism (Wikipedia). Cardiolipin biosynthesis occurs mainly in the mitochondria, but there also exists an alternative synthesis route for CDP-diacylglycerol that takes place in the endoplasmic reticulum. This second route may supplement this pathway. All membrane-localized enzymes are coloured dark green in the image. First, dihydroxyacetone phosphate (or glycerone phosphate) from glycolysis is used by the cytosolic enzyme glycerol-3-phosphate dehydrogenase [NAD(+)] to synthesize sn-glycerol 3-phosphate. Second, the mitochondrial outer membrane enzyme glycerol-3-phosphate acyltransferase esterifies an acyl-group to the sn-1 position of sn-glycerol 3-phosphate to form 1-acyl-sn-glycerol 3-phosphate (lysophosphatidic acid or LPA). Third, the enzyme 1-acyl-sn-glycerol-3-phosphate acyltransferase converts LPA into phosphatidic acid (PA or 1,2-diacyl-sn-glycerol 3-phosphate) by esterifying an acyl-group to the sn-2 position of the glycerol backbone. PA is then transferred to the inner mitochondrial membrane to continue cardiolipin synthesis. Fourth, magnesium-dependent phosphatidate cytidylyltransferase catalyzes the conversion of PA into CDP-diacylglycerol. Fifth, CDP-diacylglycerol--glycerol-3-phosphate 3-phosphatidyltransferase synthesizes phosphatidylglycerophosphate (PGP). Sixth, phosphatidylglycerophosphatase and protein-tyrosine phosphatase dephosphorylates PGP to form phosphatidylglycerol (PG). Last, cardiolipin synthase catalyzes the synthesis of cardiolipin by transferring a phosphatidyl group from a second CDP-diacylglycerol to PG. It requires a divalent metal cation cofactor.

Reactions among these elements:
1. Dihydroxyacetone phosphate + NADH => Glycerol 3-phosphate + NAD; enzyme: Glycerol-3-phosphate dehydrogenase [NAD(+)], cytoplasmic (GPD1)
2. CDP-DG(14:0/18:1(9Z)) + Glycerol 3-phosphate => PGP(14:0/18:1(9Z)) + Cytidine monophosphate; enzyme: CDP-diacylglycerol--glycerol-3-phosphate 3-phosphatidyltransferase, mitochondrial
3. Tetradecanoyl-CoA  + Glycerol 3-phosphate => Coenzyme A + LysoPA(14:0/0:0); enzyme: Glycerol-3-phosphate acyltransferase (GPAM), glycerol-3-phosphate acyltransferase
4. LysoPA(14:0/0:0) + Oleoyl-CoA => Coenzyme A + PA(14:0/18:1(9Z)); enzyme: 1-Acyl-sn-glycerol-3-phosphate acyltransferase epsilon

Proteins:
Glycerol-3-phosphate dehydrogenase [NAD(+)], cytoplasmic (GPD1, P21695); 1-Acyl-sn-glycerol-3-phosphate acyltransferase epsilon (AGPAT5, Q9NUQ2); Phosphatidate cytidylyltransferase 2 (CDS2, O95674); CDP-diacylglycerol--glycerol-3-phosphate 3-phosphatidyltransferase, mitochondrial (PGS1, Q32NB8); Phosphatidylglycerophosphatase and protein-tyrosine phosphatase 1 (PTPMT1, Q8WUK0); Cardiolipin synthase (CRLS1, Q9UJA2); Glycerol-3-phosphate acyltransferase

Genes in the diagram:
GPAM

Metabolites:
CDP-DG(14:0/18:1(9Z)); Coenzyme A; Cytidine monophosphate; Cytidine triphosphate; Dihydroxyacetone phosphate; Glycerol 3-phosphate; Hydrogen Ion; LysoPA(14:0/0:0); NAD; NADH; Oleoyl-CoA; PA(14:0/18:1(9Z)); PG(16:0/16:0); PGP(14:0/18:1(9Z)); Phosphate; Pyrophosphate; Tetradecanoyl-CoA ; Water

References:
PMID 16678169, PMID 21173190, PMID 22409430, PMID 18238778, PMID 16460752, PMID 24549054, PMID 7772607, PMID 14702039, PMID 17974005